Geobacillus thermoglucosidasius genome-scale model (biosustain/p-thermo): 02010 - ABC transporters
Organism: an organism or community that the file does not name
9 reactions.

1. Transport of metabolite glc__D_e (GLC__Dtabc)
   Water [cytosol] + ATP [cytosol] + C00029 [extracellular space] → D-Glucose [cytosol] + H+ [cytosol] + ADP [cytosol] + Orthophosphate [cytosol]

2. Transport of metabolite fe2_e (FEtabc)
   Water [cytosol] + ATP [cytosol] + C14818 [extracellular space] → Fe2+ [cytosol] + H+ [cytosol] + ADP [cytosol] + Orthophosphate [cytosol]

3. Transport of L-arabinose via ABC transporter (ARAB__Ltabc)
   Water [cytosol] + ATP [cytosol] + L-arabinose [extracellular space] → L-Arabinose [cytosol] + H+ [cytosol] + ADP [cytosol] + Orthophosphate [cytosol]

4. Transport of D-xylose via ABC transport (XYL__Dtabc)
   Water [cytosol] + ATP [cytosol] + D-xylose [extracellular space] → D-Xylose [cytosol] + H+ [cytosol] + ADP [cytosol] + Orthophosphate [cytosol]

5. Transport of D-galactose via abc transport (GALtabc)
   Water [cytosol] + ATP [cytosol] + D-Galactose [extracellular space] → D-Galactose [cytosol] + H+ [cytosol] + ADP [cytosol] + Orthophosphate [cytosol]

6. Transport of D-Ribose via ABC transport (RIB__Dtabc)
   Water [cytosol] + ATP [cytosol] + D-Ribose [extracellular space] → D-Ribose [cytosol] + H+ [cytosol] + ADP [cytosol] + Orthophosphate [cytosol]

7. Transport of Matlose via ABC (MALTtabc)
   Water [cytosol] + ATP [cytosol] + Maltose [extracellular space] → Maltose [cytosol] + H+ [cytosol] + ADP [cytosol] + Orthophosphate [cytosol]

8. Transport of Selenate via ABC transport (SELtabc)
   Water [cytosol] + ATP [cytosol] + Selenate [extracellular space] → H+ [cytosol] + ADP [cytosol] + Orthophosphate [cytosol] + Selenate [cytosol]

9. Transport of Isomaltose via ABC transports (ISOMALtabc)
   Water [cytosol] + ATP [cytosol] + Isomaltose [extracellular space] → Isomaltose [cytosol] + H+ [cytosol] + ADP [cytosol] + Orthophosphate [cytosol]